Pathway: Ubiquinone and other terpenoid-quinone biosynthesis - Proteus sp. NMG38-2
KEGG pathway pron00130
Organism: Proteus sp. NMG38-2 (Prokaryotes > Bacteria > Enterobacteria > Proteus)
Projected from a reference pathway through KEGG orthologs, so not all of it need apply to this organism.
Only part of this genome's gene assignments is listed here.
Class: Metabolism > Metabolism of cofactors and vitamins

Ubiquinone biosynthesis, prokaryotes, chorismate (+ polyprenyl-PP) => ubiquinol (module M00117, complete in this genome):
(1) Chorismate <=> 4-Hydroxybenzoate. 4-Hydroxybenzoate + Pyruvate <=> Chorismate (R01302, EC 4.1.3.40). Catalysed by chorismate lyase: ubiC (LG402_18760).
(2) 4-Hydroxybenzoate + all-trans-Polyprenyl diphosphate => 4-Hydroxy-3-polyprenylbenzoate. all-trans-Polyprenyl diphosphate + 4-Hydroxybenzoate <=> 4-Hydroxy-3-polyprenylbenzoate + Diphosphate (R05000, EC 2.5.1.39). Catalysed by 4-hydroxybenzoate polyprenyltransferase: ubiA (LG402_18755).
(3) 4-Hydroxy-3-polyprenylbenzoate => 2-Polyprenylphenol. Reaction R04985.
(4) 2-Polyprenylphenol => 2-Polyprenyl-6-hydroxyphenol. 2-Polyprenylphenol + NADPH + H+ + Oxygen <=> 2-Polyprenyl-6-hydroxyphenol + NADP+ + H2O (R08768, EC 1.14.13.240). Catalysed by 2-polyprenylphenol 6-hydroxylase: ubiI (LG402_14685).
(5) 2-Polyprenyl-6-hydroxyphenol => 2-Polyprenyl-6-methoxyphenol. 2-Polyprenyl-6-hydroxyphenol + S-Adenosyl-L-methionine <=> 2-Polyprenyl-6-methoxyphenol + S-Adenosyl-L-homocysteine (R08769, EC 2.1.1.222). Catalysed by 2-polyprenyl-6-hydroxyphenyl methylase / 3-demethylubiquinone-9 3-methyltransferase: ubiG (LG402_13110).
(6) 2-Polyprenyl-6-methoxyphenol => 2-Methoxy-6-all-trans-polyprenyl-1,4-benzoquinol. 2-Polyprenyl-6-methoxyphenol + Oxygen <=> 2-Methoxy-6-all-trans-polyprenyl-1,4-benzoquinol + H2O (R12658, EC 1.14.13.-). Catalysed by 2-octaprenyl-6-methoxyphenol hydroxylase: ubiH (LG402_14690).
(7) 2-Methoxy-6-all-trans-polyprenyl-1,4-benzoquinol => 5-Methoxy-2-methyl-3-(all-trans-polyprenyl)benzene-1,4-diol. Reaction R09737.
(8) 5-Methoxy-2-methyl-3-(all-trans-polyprenyl)benzene-1,4-diol => 3-Demethylubiquinol. 5-Methoxy-2-methyl-3-(all-trans-polyprenyl)benzene-1,4-diol + Reduced acceptor + Oxygen <=> 3-Demethylubiquinol + Acceptor + H2O (R12067, EC 1.14.99.60). Catalysed by 3-demethoxyubiquinol 3-hydroxylase: ubiF (LG402_05380).
(9) 3-Demethylubiquinol => Ubiquinol. S-Adenosyl-L-methionine + 3-Demethylubiquinol <=> S-Adenosyl-L-homocysteine + Ubiquinol (R12657, EC 2.1.1.64). Catalysed by 2-polyprenyl-6-hydroxyphenyl methylase / 3-demethylubiquinone-9 3-methyltransferase: ubiG.

Menaquinone biosynthesis, chorismate (+ polyprenyl-PP) => menaquinol (module M00116, complete in this genome):
(1) Chorismate <=> Isochorismate. Reaction R01717.
(2) Isochorismate => 2-Succinyl-5-enolpyruvyl-6-hydroxy-3-cyclohexene-1-carboxylate. Isochorismate + 2-Oxoglutarate <=> 2-Succinyl-5-enolpyruvyl-6-hydroxy-3-cyclohexene-1-carboxylate + CO2 (R08165, EC 2.2.1.9). Catalysed by 2-succinyl-5-enolpyruvyl-6-hydroxy-3-cyclohexene-1-carboxylate synthase: menD (LG402_13170).
(3) 2-Succinyl-5-enolpyruvyl-6-hydroxy-3-cyclohexene-1-carboxylate => (1R,6R)-6-Hydroxy-2-succinylcyclohexa-2,4-diene-1-carboxylate. Reaction R08166.
(4) (1R,6R)-6-Hydroxy-2-succinylcyclohexa-2,4-diene-1-carboxylate => 2-Succinylbenzoate. 2-Succinylbenzoate + H2O <=> (1R,6R)-6-Hydroxy-2-succinylcyclohexa-2,4-diene-1-carboxylate (R04031, EC 4.2.1.113). Catalysed by o-succinylbenzoate synthase: menC (LG402_13155).
(5) 2-Succinylbenzoate => 2-Succinylbenzoyl-CoA. ATP + 2-Succinylbenzoate + CoA <=> AMP + Diphosphate + 2-Succinylbenzoyl-CoA (R04030, EC 6.2.1.26). Catalysed by o-succinylbenzoate---CoA ligase: menE (LG402_13150).
(6) 2-Succinylbenzoyl-CoA <=> 1,4-Dihydroxy-2-naphthoyl-CoA. 2-Succinylbenzoyl-CoA <=> 1,4-Dihydroxy-2-naphthoyl-CoA + H2O (R07263, EC 4.1.3.36). Catalysed by naphthoate synthase: menB (LG402_13160).
(7) 1,4-Dihydroxy-2-naphthoyl-CoA => 1,4-Dihydroxy-2-naphthoate. 1,4-Dihydroxy-2-naphthoyl-CoA + H2O <=> 1,4-Dihydroxy-2-naphthoate + CoA (R07262, EC 3.1.2.28). Catalysed by 1,4-dihydroxy-2-naphthoyl-CoA hydrolase: menI (LG402_08620).
(8) 1,4-Dihydroxy-2-naphthoate + all-trans-Polyprenyl diphosphate => Demethylmenaquinol. Reaction R10757.
(9) Demethylmenaquinol => Menaquinol. Reaction R09736.

Further reactions:
* Links 2-Polyprenyl-3-methyl-6-methoxy-1,4-benzoquinone and 2-Polyprenyl-3-methyl-5-hydroxy-6-methoxy-1,4-benzoquinone. 2-Polyprenyl-3-methyl-6-methoxy-1,4-benzoquinone + Reduced acceptor + Oxygen <=> 2-Polyprenyl-3-methyl-5-hydroxy-6-methoxy-1,4-benzoquinone + Acceptor + H2O (R08775, EC 1.14.13.-). Catalysed by 3-demethoxyubiquinol 3-hydroxylase: ubiF.
* 2-Polyprenyl-6-methoxyphenol + Oxygen <=> 2-Polyprenyl-6-methoxy-1,4-benzoquinone + H2O (R08773, EC 1.14.13.-). Catalysed by 2-octaprenyl-6-methoxyphenol hydroxylase: ubiH.

Modules complete in this genome:
* Menaquinone biosynthesis, chorismate (+ polyprenyl-PP) => menaquinol (M00116)
* Ubiquinone biosynthesis, prokaryotes, chorismate (+ polyprenyl-PP) => ubiquinol (M00117)
